Organism: Shigella sonnei Ss046
Category: Metabolite Pathway / Metabolic
Propagated by homology from SMP0000997

Summary:
The biosynthesis of ubiquinol starts the interaction of 4-hydroxybenzoic acid interacting with an octaprenyl diphosphate. The former compound comes from the chorismate interacting with a chorismate lyase resulting in the release of a pyruvic acid and a 4-hydroxybenzoic acid. On the other hand, the latter compound, octaprenyl diphosphate is the result of a farnesyl pyrophosphate interacting with an isopentenyl pyrophosphate through an octaprenyl diphosphate synthase resulting in the release of a pyrophosphate and an octaprenyl diphosphate. The 4-hydroxybenzoic acid interacts with octaprenyl diphosphate through a 4-hydroxybenzoate octaprenyltransferase resulting in the release of a pyrophosphate and a 3-octaprenyl-4-hydroxybenzoate. The latter compound then interacts with a hydrogen ion through a 3-octaprenyl-4-hydroxybenzoate carboxy-lyase resulting in the release of a carbon dioxide and a 2-octaprenylphenol. The latter compound interacts with an oxygen molecule and a hydrogen ion through a NADPH driven 2-octaprenylphenol hydroxylase resulting in a NADP, a water molecule and a 2-octaprenyl-6-hydroxyphenol. The 2-octaprenyl-6-hydroxyphenol interacts with an S-adenosylmethionine through a bifunctional 3-demethylubiquinone-8 3-O-methyltransferase and 2-octaprenyl-6-hydroxyphenol methylase resulting in the release of a hydrogen ion, an s-adenosylhomocysteine and a 2-methoxy-6-(all-trans-octaprenyl)phenol. The latter compound then interacts with an oxygen molecule and a hydrogen ion through a NADPH driven 2-octaprenyl-6-methoxyphenol hydroxylase resulting in a NADP, a water molecule and a 2-methoxy-6-all trans-octaprenyl-2-methoxy-1,4-benzoquinol. The latter compound interacts with a S-adenosylmethionine through a bifunctional 2-octaprenyl-6-methoxy-1,4-benzoquinone methylase and S-adenosylmethionine:2-DMK methyltransferase resulting in a s-adenosylhomocysteine, a hydrogen ion and a 6-methoxy-3-methyl-2-all-trans-octaprenyl-1,4-benzoquinol. The 6-methoxy-3-methyl-2-all-trans-octaprenyl-1,4-benzoquinol. interacts with a reduced acceptor, an oxygen molecule through a 2-octaprenyl-3-methyl-6-methoxy-1,4-benzoquinone hydroxylase resulting in the release of a water molecule, an oxidized electron acceptor and a 3-demethylubiquinol-8. The latter compound then interacts with a S-adenosylmethionine through a bifunctional 3-demethylubiquinone-8 3-O-methyltransferase and 2-octaprenyl-6-hydroxyphenol methylase resulting in a hydrogen ion, a S-adenosylhomocysteine and a ubiquinol 8.

Pathway: Secondary Metabolites: Ubiquinol Biosynthesis (SMP0454224)